# Metabolic pathways - Lysobacter helvus (part 4 of 6)
KEGG pathway lhx01100
Organism: Lysobacter helvus (Prokaryotes > Bacteria > other Gammaproteobacteria > Lysobacter)
Derived from the reference map by orthology, which does not show that the pathway is active here.

## NAD biosynthesis, tryptophan => quinolinate => NAD (module M00912, partly present)
(7) Quinolinate <=> Nicotinate D-ribonucleotide. Nicotinate D-ribonucleotide + Diphosphate + CO2 <=> Quinolinate + 5-Phospho-alpha-D-ribose 1-diphosphate (R03348, EC 2.4.2.19). Catalysed by nicotinate-nucleotide pyrophosphorylase (carboxylating): nadC (LYSHEL_19940).
(8) Nicotinate D-ribonucleotide <=> Deamino-NAD+. ATP + Nicotinate D-ribonucleotide <=> Diphosphate + Deamino-NAD+ (R03005, EC 2.7.7.18). Catalysed by nicotinate-nucleotide adenylyltransferase: LYSHEL_20960.
(9) Deamino-NAD+ <=> NAD+. ATP + Deamino-NAD+ + Ammonia <=> AMP + Diphosphate + NAD+ (R00189, EC 6.3.1.5). Catalysed by NAD+ synthase: nadE (LYSHEL_07580).

## De novo pyrimidine biosynthesis, glutamine (+ PRPP) => UMP (module M00051, partly present)
(1) L-Glutamine <=> Carbamoyl phosphate. 2 ATP + L-Glutamine + HCO3- + H2O <=> 2 ADP + Orthophosphate + L-Glutamate + Carbamoyl phosphate (R00575, EC 6.3.5.5). Catalysed by carbamoyl-phosphate synthase large subunit: carB (LYSHEL_28850); carbamoyl-phosphate synthase small subunit: carA (LYSHEL_28880).
(2) Carbamoyl phosphate <=> N-Carbamoyl-L-aspartate. Carbamoyl phosphate + L-Aspartate <=> Orthophosphate + N-Carbamoyl-L-aspartate (R01397, EC 2.1.3.2). Catalysed by aspartate carbamoyltransferase catalytic subunit: pyrB (LYSHEL_18460).
(3) N-Carbamoyl-L-aspartate <=> (S)-Dihydroorotate. (S)-Dihydroorotate + H2O <=> N-Carbamoyl-L-aspartate (R01993, EC 3.5.2.3). Catalysed by dihydroorotase: pyrC (LYSHEL_01330).
(4) (S)-Dihydroorotate <=> Orotate. (S)-Dihydroorotate + Quinone <=> Orotate + Hydroquinone (R01868, EC 1.3.5.2). Catalysed by dihydroorotate dehydrogenase: pyrD (LYSHEL_23760).
(5) Orotate + 5-Phospho-alpha-D-ribose 1-diphosphate <=> Orotidine 5'-phosphate. Orotidine 5'-phosphate + Diphosphate <=> Orotate + 5-Phospho-alpha-D-ribose 1-diphosphate (R01870, EC 2.4.2.10). Catalysed by orotate phosphoribosyltransferase: pyrE (LYSHEL_14040).
(6) Orotidine 5'-phosphate <=> UMP. Orotidine 5'-phosphate <=> UMP + CO2 (R00965, EC 4.1.1.23). Catalysed by orotidine-5'-phosphate decarboxylase: pyrF (LYSHEL_08220).

## Tryptophan metabolism, tryptophan => kynurenine => 2-aminomuconate (module M00038, partly present)
(1) L-Tryptophan <=> L-Formylkynurenine. Reaction R00678 (kynA), as in step 1 of module M00912.
(2) L-Formylkynurenine <=> L-Kynurenine. Reaction R01959. No gene is listed for this step.
(3) L-Kynurenine <=> 3-Hydroxy-L-kynurenine. Reaction R01960 (kmo), as in step 3 of module M00912.
(4) 3-Hydroxy-L-kynurenine <=> 3-Hydroxyanthranilate. Reaction R02668 (kynU), as in step 4 of module M00912.
(5) 3-Hydroxyanthranilate <=> 2-Amino-3-carboxymuconate semialdehyde. Reaction R02665 (nbaC), as in step 5 of module M00912.
(6) 2-Amino-3-carboxymuconate semialdehyde <=> 2-Aminomuconate semialdehyde. 2-Amino-3-carboxymuconate semialdehyde <=> 2-Aminomuconate semialdehyde + CO2 (R04323, EC 4.1.1.45). Catalysed by aminocarboxymuconate-semialdehyde decarboxylase: LYSHEL_30080.
(7) 2-Aminomuconate semialdehyde <=> 2-Aminomuconate. 2-Aminomuconate semialdehyde + NAD+ + H2O <=> 2-Aminomuconate + H+ + NADH (R03889, EC 1.2.1.32). Catalysed by aminomuconate-semialdehyde/2-hydroxymuconate-6-semialdehyde dehydrogenase: hpaE (LYSHEL_29980).

## Thiamine biosynthesis, prokaryotes, AIR (+ DXP/tyrosine) => TMP/TPP (module M00127, partly present)
(1) Sulfur-carrier protein <=> Adenylyl-[sulfur-carrier protein]. Reaction R07459. No gene is listed for this step.
(2) Adenylyl-[sulfur-carrier protein] <=> Thiocarboxy-[sulfur-carrier protein]. Reaction R07461. No gene is listed for this step.
(3) New starting compound: L-Tyrosine <=> Iminoglycine. Reaction R10246. No gene is listed for this step.
(4) 1-Deoxy-D-xylulose 5-phosphate + Iminoglycine + Thiocarboxy-[sulfur-carrier protein] <=> 2-[(2R,5Z)-2-Carboxy-4-methylthiazol-5(2H)-ylidene]ethyl phosphate. 1-Deoxy-D-xylulose 5-phosphate + Iminoglycine + Thiocarboxy-[sulfur-carrier protein] <=> 2-[(2R,5Z)-2-Carboxy-4-methylthiazol-5(2H)-ylidene]ethyl phosphate + Sulfur-carrier protein + 2 H2O (R10247, EC 2.8.1.10). Catalysed by thiazole synthase: thiG (LYSHEL_17680).
(5) 2-[(2R,5Z)-2-Carboxy-4-methylthiazol-5(2H)-ylidene]ethyl phosphate <=> 2-(2-Carboxy-4-methylthiazol-5-yl)ethyl phosphate. Reaction R09977. No gene is listed for this step.
(6) New starting compound: Aminoimidazole ribotide <=> 4-Amino-2-methyl-5-(phosphooxymethyl)pyrimidine. Aminoimidazole ribotide + S-Adenosyl-L-methionine <=> 4-Amino-2-methyl-5-(phosphooxymethyl)pyrimidine + 5'-Deoxyadenosine + L-Methionine + Formate + CO (R03472, EC 4.1.99.17). Catalysed by phosphomethylpyrimidine synthase: thiC (LYSHEL_16810).
(7) 4-Amino-2-methyl-5-(phosphooxymethyl)pyrimidine <=> 4-Amino-5-hydroxymethyl-2-methylpyrimidine diphosphate. ATP + 4-Amino-2-methyl-5-(phosphooxymethyl)pyrimidine <=> ADP + 4-Amino-5-hydroxymethyl-2-methylpyrimidine diphosphate (R04509, EC 2.7.4.7). Catalysed by hydroxymethylpyrimidine/phosphomethylpyrimidine kinase: thiD (LYSHEL_23790).
(8) 4-Amino-5-hydroxymethyl-2-methylpyrimidine diphosphate + 2-(2-Carboxy-4-methylthiazol-5-yl)ethyl phosphate <=> Thiamin monophosphate. 4-Amino-5-hydroxymethyl-2-methylpyrimidine diphosphate + 2-(2-Carboxy-4-methylthiazol-5-yl)ethyl phosphate <=> Thiamin monophosphate + Diphosphate + CO2 (R10712, EC 2.5.1.3). Catalysed by thiamine-phosphate pyrophosphorylase: thiE (LYSHEL_17000).
(9) Thiamin monophosphate <=> Thiamin diphosphate. ATP + Thiamin monophosphate <=> ADP + Thiamin diphosphate (R00617, EC 2.7.4.16). Catalysed by thiamine-monophosphate kinase: thiL (LYSHEL_08100).

## Tyrosine degradation, tyrosine => homogentisate (module M00044, partly present)
(1) L-Tyrosine <=> 3-(4-Hydroxyphenyl)pyruvate. L-Tyrosine + 2-Oxoglutarate <=> 3-(4-Hydroxyphenyl)pyruvate + L-Glutamate (R00734, EC 2.6.1.1, 2.6.1.9). Catalysed by aspartate aminotransferase: LYSHEL_04670; histidinol-phosphate aminotransferase: hisC, hisC2.
(2) 3-(4-Hydroxyphenyl)pyruvate <=> Homogentisate. 3-(4-Hydroxyphenyl)pyruvate + Oxygen <=> Homogentisate + CO2 (R02521, EC 1.13.11.27). Catalysed by 4-hydroxyphenylpyruvate dioxygenase: LYSHEL_09260.
(3) Homogentisate <=> 4-Maleylacetoacetate. Homogentisate + Oxygen <=> 4-Maleylacetoacetate (R02519, EC 1.13.11.5). Catalysed by homogentisate 1,2-dioxygenase: hmgA (LYSHEL_09250).
(4) 4-Maleylacetoacetate <=> 4-Fumarylacetoacetate (R03181, EC 5.2.1.2). Catalysed by maleylacetoacetate isomerase: uptB (LYSHEL_08900).
(5) 4-Fumarylacetoacetate <=> Acetoacetate + Fumarate. Acetoacetate + Fumarate <=> 4-Fumarylacetoacetate + H2O (R01364, EC 3.7.1.2). Catalysed by fumarylacetoacetate (FAA) hydrolase: uptA (LYSHEL_08910).

## Pyridoxal phosphate biosynthesis, erythrose-4P => pyridoxal-P (module M00124, partly present)
(1) D-Erythrose 4-phosphate <=> 4-Phospho-D-erythronate. Reaction R01825. No gene is listed for this step.
(2) 4-Phospho-D-erythronate <=> 2-Oxo-3-hydroxy-4-phosphobutanoate. Reaction R04210. No gene is listed for this step.
(3) 2-Oxo-3-hydroxy-4-phosphobutanoate <=> O-Phospho-4-hydroxy-L-threonine. O-Phospho-4-hydroxy-L-threonine + 2-Oxoglutarate <=> 2-Oxo-3-hydroxy-4-phosphobutanoate + L-Glutamate (R05085, EC 2.6.1.52). Catalysed by phosphoserine aminotransferase: serC (LYSHEL_27470).
(4) O-Phospho-4-hydroxy-L-threonine <=> 2-Amino-3-oxo-4-phosphonooxybutyrate. O-Phospho-4-hydroxy-L-threonine + NAD+ <=> 2-Amino-3-oxo-4-phosphonooxybutyrate + NADH + H+ (R05681, EC 1.1.1.262). Catalysed by 4-hydroxythreonine-4-phosphate dehydrogenase: pdxA (LYSHEL_05800).
(5) 2-Amino-3-oxo-4-phosphonooxybutyrate <=> 3-Amino-2-oxopropyl phosphate. 2-Amino-3-oxo-4-phosphonooxybutyrate <=> 3-Amino-2-oxopropyl phosphate + CO2 (R07406, EC 1.1.1.262). Catalysed by 4-hydroxythreonine-4-phosphate dehydrogenase: pdxA.
(6) 3-Amino-2-oxopropyl phosphate <=> Pyridoxine phosphate. 3-Amino-2-oxopropyl phosphate + 1-Deoxy-D-xylulose 5-phosphate <=> Pyridoxine phosphate + Orthophosphate + 2 H2O (R05838, EC 2.6.99.2). Catalysed by pyridoxine 5-phosphate synthase: pdxJ (LYSHEL_12310).
(7) Pyridoxine phosphate <=> Pyridoxal phosphate. Pyridoxine phosphate + Oxygen <=> Hydrogen peroxide + Pyridoxal phosphate (R00278, EC 1.4.3.5). Catalysed by pyridoxamine 5'-phosphate oxidase: pdxH (LYSHEL_18370).

## Pantothenate biosynthesis, valine/L-aspartate => pantothenate (module M00119, partly present)
(1) L-Valine <=> 3-Methyl-2-oxobutanoic acid. L-Valine + 2-Oxoglutarate <=> 3-Methyl-2-oxobutanoic acid + L-Glutamate (R01214, EC 2.6.1.42). Catalysed by branched-chain amino acid aminotransferase: ilvE.
(2) 3-Methyl-2-oxobutanoic acid <=> 2-Dehydropantoate. 5,10-Methylenetetrahydrofolate + 3-Methyl-2-oxobutanoic acid + H2O <=> Tetrahydrofolate + 2-Dehydropantoate (R01226, EC 2.1.2.11). Catalysed by 3-methyl-2-oxobutanoate hydroxymethyltransferase: panB (LYSHEL_23880).
(3) 2-Dehydropantoate <=> (R)-Pantoate. Reaction R02472. No gene is listed for this step.
(4) New starting compound: L-Aspartate <=> beta-Alanine. L-Aspartate <=> beta-Alanine + CO2 (R00489, EC 4.1.1.11). Catalysed by aspartate 1-decarboxylase: panD (LYSHEL_23900).
(5) (R)-Pantoate + beta-Alanine <=> Pantothenate. ATP + (R)-Pantoate + beta-Alanine <=> AMP + Diphosphate + Pantothenate (R02473, EC 6.3.2.1). Catalysed by pantoate--beta-alanine ligase: panC (LYSHEL_23890).

## Adenine ribonucleotide degradation, AMP => Urate (module M00958, partly present)
(1) AMP <=> IMP. Reaction R00181. No gene is listed for this step.
(2) IMP <=> Inosine. IMP + H2O <=> Inosine + Orthophosphate (R01126, EC 3.1.3.5). Catalysed by 5'-nucleotidase: LYSHEL_30170; 5'/3'-nucleotidase: surE (LYSHEL_03690).
(3) From the substrate of step 1: AMP <=> Adenosine. AMP + H2O <=> Adenosine + Orthophosphate (R00183, EC 3.1.3.5). Catalysed by 5'-nucleotidase: LYSHEL_30170; 5'/3'-nucleotidase: surE.
(4) Adenosine <=> Inosine. Adenosine + H2O <=> Inosine + Ammonia (R01560, EC 3.5.4.4). Catalysed by purine-nucleoside/S-methyl-5'-thioadenosine phosphorylase / adenosine deaminase: LYSHEL_07550.
(5) Inosine <=> Hypoxanthine. Inosine + Orthophosphate <=> Hypoxanthine + alpha-D-Ribose 1-phosphate (R01863, EC 2.4.2.1). Catalysed by purine-nucleoside/S-methyl-5'-thioadenosine phosphorylase / adenosine deaminase: LYSHEL_07550.
(6) Hypoxanthine <=> Xanthine. Reaction R01768 or R01769. No gene is listed for this step.
(7) Xanthine <=> Urate. Reaction R02103 or R02107. No gene is listed for this step.

## C1-unit interconversion, prokaryotes (module M00140, partly present)
(1) Tetrahydrofolate <=> 5,10-Methylenetetrahydrofolate. 5,10-Methylenetetrahydrofolate + Glycine + H2O <=> Tetrahydrofolate + L-Serine (R00945, EC 2.1.2.1). Catalysed by glycine hydroxymethyltransferase: glyA (LYSHEL_08200).
(2) 5,10-Methylenetetrahydrofolate <=> 5,10-Methenyltetrahydrofolate. 5,10-Methylenetetrahydrofolate + NADP+ <=> 5,10-Methenyltetrahydrofolate + NADPH (R01220, EC 1.5.1.5). Catalysed by methylenetetrahydrofolate dehydrogenase (NADP+) / methenyltetrahydrofolate cyclohydrolase: folD (LYSHEL_28250).
(3) 5,10-Methenyltetrahydrofolate <=> 10-Formyltetrahydrofolate. 5,10-Methenyltetrahydrofolate + H2O <=> 10-Formyltetrahydrofolate + H+ (R01655, EC 3.5.4.9). Catalysed by methylenetetrahydrofolate dehydrogenase (NADP+) / methenyltetrahydrofolate cyclohydrolase: folD.
(4) 10-Formyltetrahydrofolate <=> Tetrahydrofolate. Reaction R00943. No gene is listed for this step.

## Thiamine salvage pathway, HMP/HET => TMP (module M00899, partly present)
(1) 5-(2-Hydroxyethyl)-4-methylthiazole <=> 4-Methyl-5-(2-phosphooxyethyl)thiazole. Reaction R04448. No gene is listed for this step.
(2) New starting compound: 4-Amino-5-hydroxymethyl-2-methylpyrimidine <=> 4-Amino-2-methyl-5-(phosphooxymethyl)pyrimidine. ATP + 4-Amino-5-hydroxymethyl-2-methylpyrimidine <=> ADP + 4-Amino-2-methyl-5-(phosphooxymethyl)pyrimidine (R03471, EC 2.7.1.49). Catalysed by hydroxymethylpyrimidine/phosphomethylpyrimidine kinase: thiD.
(3) 4-Amino-2-methyl-5-(phosphooxymethyl)pyrimidine <=> 4-Amino-5-hydroxymethyl-2-methylpyrimidine diphosphate. Reaction R04509 (thiD), as in step 7 of module M00127.
(4) 4-Amino-5-hydroxymethyl-2-methylpyrimidine diphosphate + 4-Methyl-5-(2-phosphooxyethyl)thiazole <=> Thiamin monophosphate. 4-Amino-5-hydroxymethyl-2-methylpyrimidine diphosphate + 4-Methyl-5-(2-phosphooxyethyl)thiazole <=> Diphosphate + Thiamin monophosphate (R03223, EC 2.5.1.3). Catalysed by thiamine-phosphate pyrophosphorylase: thiE.

## Serine biosynthesis, glycerate-3P => serine (module M00020, partly present)
(1) 3-Phospho-D-glycerate <=> 3-Phosphonooxypyruvate. 3-Phospho-D-glycerate + NAD+ <=> 3-Phosphonooxypyruvate + NADH + H+ (R01513, EC 1.1.1.95). Catalysed by D-3-phosphoglycerate dehydrogenase / 2-oxoglutarate reductase: LYSHEL_04480.
(2) 3-Phosphonooxypyruvate <=> O-Phospho-L-serine. O-Phospho-L-serine + 2-Oxoglutarate <=> 3-Phosphonooxypyruvate + L-Glutamate (R04173, EC 2.6.1.52). Catalysed by phosphoserine aminotransferase: serC.
(3) O-Phospho-L-serine <=> L-Serine. Reaction R00582. No gene is listed for this step.

## C10-C20 isoprenoid biosynthesis, bacteria (module M00364, partly present)
(1) Dimethylallyl diphosphate + Isopentenyl diphosphate <=> Geranyl diphosphate. Dimethylallyl diphosphate + Isopentenyl diphosphate <=> Diphosphate + Geranyl diphosphate (R01658, EC 2.5.1.1). Catalysed by farnesyl diphosphate synthase: ispA (LYSHEL_21120).
(2) Geranyl diphosphate + Isopentenyl diphosphate <=> trans,trans-Farnesyl diphosphate. Geranyl diphosphate + Isopentenyl diphosphate <=> Diphosphate + trans,trans-Farnesyl diphosphate (R02003, EC 2.5.1.10). Catalysed by farnesyl diphosphate synthase: ispA.
(3) trans,trans-Farnesyl diphosphate + Isopentenyl diphosphate <=> Geranylgeranyl diphosphate. Reaction R02061. No gene is listed for this step.

## Acylglycerol degradation (module M00098, partly present)
(1) Triacylglycerol <=> 1,2-Diacyl-sn-glycerol. Triacylglycerol + H2O <=> 1,2-Diacyl-sn-glycerol + Fatty acid (R02250, EC 3.1.1.3). Catalysed by triacylglycerol lipase: LYSHEL_19670.
(2) 1,2-Diacyl-sn-glycerol <=> 1-Acylglycerol. 1,2-Diacyl-sn-glycerol + H2O <=> 1-Acylglycerol + Fatty acid (R02687, EC 3.1.1.3). Catalysed by triacylglycerol lipase: LYSHEL_19670.
(3) 1-Acylglycerol <=> Glycerol. Reaction R01351. No gene is listed for this step.

## Guanine ribonucleotide degradation, GMP => Urate (module M00959, partly present)
(1) GMP <=> Guanosine. GMP + H2O <=> Guanosine + Orthophosphate (R01227, EC 3.1.3.5). Catalysed by 5'-nucleotidase: LYSHEL_30170; 5'/3'-nucleotidase: surE.
(2) Guanosine <=> Guanine. Guanosine + Orthophosphate <=> Guanine + alpha-D-Ribose 1-phosphate (R02147, EC 2.4.2.1). Catalysed by purine-nucleoside/S-methyl-5'-thioadenosine phosphorylase / adenosine deaminase: LYSHEL_07550.
(3) Guanine <=> Xanthine. Reaction R01676. No gene is listed for this step.
(4) Xanthine <=> Urate. Reaction R02103 or R02107. No gene is listed for this step.

## UDP-GalNAcA biosynthesis, UDP-GlcNAc => UDP-GalNAcA (module M01036, partly present)
(1) UDP-N-acetyl-alpha-D-glucosamine <=> UDP-N-acetyl-2-amino-2-deoxy-D-glucuronate. UDP-N-acetyl-alpha-D-glucosamine + 2 NAD+ + H2O <=> UDP-N-acetyl-2-amino-2-deoxy-D-glucuronate + 2 NADH + 2 H+ (R00421, EC 1.1.1.136). Catalysed by UDP-N-acetyl-D-glucosamine/UDP-N-acetyl-D-galactosamine dehydrogenase: wbpA (LYSHEL_25730).
(2) UDP-N-acetyl-2-amino-2-deoxy-D-glucuronate <=> UDP-N-acetyl-D-galactosaminuronic acid. Reaction R08706. No gene is listed for this step.
(3) From the substrate of step 1: UDP-N-acetyl-alpha-D-glucosamine <=> UDP-N-acetyl-D-galactosamine. Reaction R00418. No gene is listed for this step.
(4) UDP-N-acetyl-D-galactosamine <=> UDP-N-acetyl-D-galactosaminuronic acid. UDP-N-acetyl-D-galactosamine + 2 NAD+ + H2O <=> UDP-N-acetyl-D-galactosaminuronic acid + 2 NADH + 2 H+ (R06894, EC 1.1.1.-). Catalysed by UDP-N-acetyl-D-glucosamine/UDP-N-acetyl-D-galactosamine dehydrogenase: wbpA.

## Further reactions
* 3-Oxopropanoate <=> 3-Hydroxypropanoate. 3-Hydroxypropanoate + NADP+ <=> 3-Oxopropanoate + NADPH + H+ (R09289, EC 1.1.1.-). Catalysed by 3-hydroxypropanoate dehydrogenase: LYSHEL_16650.
* 3-Hydroxypropionyl-CoA <=> Propenoyl-CoA. 3-Hydroxypropionyl-CoA <=> Propenoyl-CoA + H2O (R03045, EC 4.2.1.17). Catalysed by 3-hydroxyacyl-CoA dehydrogenase / enoyl-CoA hydratase / 3-hydroxybutyryl-CoA epimerase: fadB_1.
* Propenoyl-CoA <=> Propanoyl-CoA. Propanoyl-CoA + NADP+ <=> Propenoyl-CoA + NADPH + H+ (R00919, EC 1.3.1.-). Catalysed by acrylyl-CoA reductase (NADPH): LYSHEL_30450.
* 2-Hydroxymuconate semialdehyde <=> 2-Hydroxymuconate. 2-Hydroxymuconate semialdehyde + NAD+ + H2O <=> 2-Hydroxymuconate + NADH + H+ (R02762, EC 1.2.1.85). Catalysed by aminomuconate-semialdehyde/2-hydroxymuconate-6-semialdehyde dehydrogenase: hpaE.
* 2-Hydroxy-5-methyl-cis,cis-muconic semialdehyde <=> 2-Hydroxy-5-methyl-cis,cis-muconate. 2-Hydroxy-5-methyl-cis,cis-muconic semialdehyde + NAD+ + H2O <=> 2-Hydroxy-5-methyl-cis,cis-muconate + NADH + H+ (R05353, EC 1.2.1.85). Catalysed by aminomuconate-semialdehyde/2-hydroxymuconate-6-semialdehyde dehydrogenase: hpaE.
* 3-Oxo-OPC8-CoA <=> OPC6-CoA. OPC6-CoA + Acetyl-CoA <=> CoA + 3-Oxo-OPC8-CoA (R07891, EC 2.3.1.16). Catalysed by acetyl-CoA acyltransferase: fadA.
* 3-Oxo-OPC6-CoA <=> OPC4-CoA. OPC4-CoA + Acetyl-CoA <=> CoA + 3-Oxo-OPC6-CoA (R07895, EC 2.3.1.16). Catalysed by acetyl-CoA acyltransferase: fadA.
* 3-Oxo-OPC4-CoA <=> (+)-7-Isojasmonic acid CoA. (+)-7-Isojasmonic acid CoA + Acetyl-CoA <=> CoA + 3-Oxo-OPC4-CoA (R07899, EC 2.3.1.16). Catalysed by acetyl-CoA acyltransferase: fadA.
* Pyruvate <=> Phosphoenolpyruvate. ATP + Pyruvate + H2O <=> AMP + Phosphoenolpyruvate + Orthophosphate (R00199, EC 2.7.9.2). Catalysed by pyruvate, water dikinase: ppsA (LYSHEL_28330).
* Acetoacetyl-CoA <=> (R)-3-Hydroxybutanoyl-CoA. (R)-3-Hydroxybutanoyl-CoA + NADP+ <=> Acetoacetyl-CoA + NADPH + H+ (R01977, EC 1.1.1.36). Catalysed by acetoacetyl-CoA reductase: phbB (LYSHEL_01460), phbB-1 (LYSHEL_01480).
* Uroporphyrinogen III <=> Precorrin 2. 2 S-Adenosyl-L-methionine + Uroporphyrinogen III <=> 2 S-Adenosyl-L-homocysteine + Precorrin 2 (R03194, EC 2.1.1.107). Catalysed by uroporphyrin-III C-methyltransferase: LYSHEL_11300.
* (S)-3-Methyl-2-oxopentanoic acid <=> L-Isoleucine. L-Isoleucine + 2-Oxoglutarate <=> (S)-3-Methyl-2-oxopentanoic acid + L-Glutamate (R02199, EC 2.6.1.42). Catalysed by branched-chain amino acid aminotransferase: ilvE.
* 5-Oxopentanoate <=> Glutarate. 5-Oxopentanoate + NAD+ + H2O <=> Glutarate + NADH + H+ (R02401, EC 1.2.1.20). Catalysed by succinate-semialdehyde dehydrogenase / glutarate-semialdehyde dehydrogenase: gabD (LYSHEL_21700).
* Glutaryl-CoA <=> Crotonoyl-CoA. Glutaryl-CoA + Electron-transferring flavoprotein <=> Crotonoyl-CoA + Reduced electron-transferring flavoprotein + CO2 (R02488, EC 1.3.8.6). Catalysed by glutaryl-CoA dehydrogenase: gcdH (LYSHEL_24680).
* 1,4-Dihydroxy-2-naphthoyl-CoA <=> 1,4-Dihydroxy-2-naphthoate. 1,4-Dihydroxy-2-naphthoyl-CoA + H2O <=> 1,4-Dihydroxy-2-naphthoate + CoA (R07262, EC 3.1.2.28). Catalysed by 1,4-dihydroxy-2-naphthoyl-CoA hydrolase: LYSHEL_13420.
* L-2-Aminoadipate 6-semialdehyde <=> L-2-Aminoadipate (R13037). Catalysed by L-aminoadipate-semialdehyde dehydrogenase: LYSHEL_23770.
* Demethylmenaquinol <=> Menaquinol. Demethylmenaquinol + S-Adenosyl-L-methionine <=> Menaquinol + S-Adenosyl-L-homocysteine (R09736, EC 2.1.1.163). Catalysed by demethylmenaquinone methyltransferase / 2-methoxy-6-polyprenyl-1,4-benzoquinol methylase: ubiE.
* Cob(II)yrinate a,c diamide <=> Adenosyl cobyrinate a,c diamide. 2 ATP + 2 Cob(II)yrinate a,c diamide + [Reduced NADPH---hemoprotein reductase] <=> 2 Triphosphate + 2 Adenosyl cobyrinate a,c diamide + [Oxidized NADPH---hemoprotein reductase] (R12184, EC 2.5.1.17). Catalysed by cob(I)alamin adenosyltransferase: LYSHEL_05750.
* trans-Cinnamate <=> cis-3-(3-Carboxyethenyl)-3,5-cyclohexadiene-1,2-diol. trans-Cinnamate + Oxygen + NADH + H+ <=> cis-3-(3-Carboxyethenyl)-3,5-cyclohexadiene-1,2-diol + NAD+ (R06783, EC 1.14.12.19). Catalysed by 3-phenylpropionate/trans-cinnamate dioxygenase ferredoxin component: bedB (LYSHEL_18840).
* 5-Carboxy-2-pentenoyl-CoA <=> (3S)-3-Hydroxyadipyl-CoA. 5-Carboxy-2-pentenoyl-CoA + H2O <=> (3S)-3-Hydroxyadipyl-CoA (R06942, EC 4.2.1.17). Catalysed by 3-hydroxyacyl-CoA dehydrogenase / enoyl-CoA hydratase / 3-hydroxybutyryl-CoA epimerase: fadB_1.
* (3S)-3-Hydroxyadipyl-CoA <=> 3-Oxoadipyl-CoA. (3S)-3-Hydroxyadipyl-CoA + NAD+ <=> 3-Oxoadipyl-CoA + NADH + H+ (R06941, EC 1.1.1.35). Catalysed by 3-hydroxyacyl-CoA dehydrogenase / enoyl-CoA hydratase / 3-hydroxybutyryl-CoA epimerase: fadB_1.
* 3-Oxoadipyl-CoA <=> Succinyl-CoA. Succinyl-CoA + Acetyl-CoA <=> CoA + 3-Oxoadipyl-CoA (R00829, EC 2.3.1.16). Catalysed by acetyl-CoA acyltransferase: fadA.
* Coproporphyrin III <=> Fe-coproporphyrin III. Fe-coproporphyrin III + 2 H+ <=> Coproporphyrin III + Fe2+ (R11329, EC 4.99.1.9). Catalysed by protoporphyrin/coproporphyrin ferrochelatase: hemH.
* Oxaloacetate <=> L-Aspartate. L-Aspartate + 2-Oxoglutarate <=> Oxaloacetate + L-Glutamate (R00355, EC 2.6.1.1). Catalysed by aspartate aminotransferase: LYSHEL_04670.
* Pyruvate <=> L-Alanine. L-Alanine + 2-Oxoglutarate <=> Pyruvate + L-Glutamate (R00258, EC 2.6.1.2). Catalysed by alanine-synthesizing transaminase: aspC (LYSHEL_14730).
* Anthraniloyl-CoA <=> 2-Methylquinolin-4-ol. Anthraniloyl-CoA + 2 Malonyl-CoA <=> 2-Methylquinolin-4-ol + 3 CO2 + 3 CoA (R12049, EC 2.3.1.-). Catalysed by acyl carrier protein: acpP (LYSHEL_02320), acpC (LYSHEL_11560).
* Indoleglycerol phosphate <=> Indole. Indoleglycerol phosphate <=> Indole + D-Glyceraldehyde 3-phosphate (R02340, EC 4.2.1.20). Catalysed by tryptophan synthase alpha chain: trpA; tryptophan synthase beta chain: trpB.
* Nitrite <=> Nitric oxide. Nitric oxide + H2O + Ferricytochrome c <=> Nitrite + Ferrocytochrome c + H+ (R00783, EC 1.7.2.1). Catalysed by nitrite reductase (NO-forming): LYSHEL_07210.
* Nitrite <=> Nitric oxide. Nitric oxide + H2O + Oxidized azurin <=> Nitrite + Reduced azurin + H+ (R00785, EC 1.7.2.1). Catalysed by nitrite reductase (NO-forming): LYSHEL_07210.
* Nitric oxide <=> Nitrous oxide. 2 Nitric oxide + 2 Ferrocytochrome c + 2 H+ <=> Nitrous oxide + 2 Ferricytochrome c + H2O (R00294, EC 1.7.2.5). Catalysed by nitric oxide reductase subunit B: LYSHEL_07270.
* Acetate <=> Acetyl-CoA. ATP + Acetate + CoA <=> AMP + Diphosphate + Acetyl-CoA (R00235, EC 6.2.1.1). Catalysed by acetyl-CoA synthetase: acsA (LYSHEL_11880).
* 5,10-Methylenetetrahydrofolate <=> 5-Methyltetrahydrofolate. 5-Methyltetrahydrofolate + NAD+ <=> 5,10-Methylenetetrahydrofolate + NADH + H+ (R07168, EC 1.5.1.54). Catalysed by methylenetetrahydrofolate reductase (NADH): metF (LYSHEL_17780).
* Thiamin monophosphate <=> Thiamine. Thiamin monophosphate + H2O <=> Thiamine + Orthophosphate (R02135, EC 3.1.3.1, 3.1.3.100). Catalysed by alkaline phosphatase: phoA; ribosome biogenesis GTPase / thiamine phosphate phosphatase: rsgA (LYSHEL_14740).
* L-Threonine <=> 2-Oxobutanoate. L-Threonine <=> 2-Oxobutanoate + Ammonia (R00996, EC 4.3.1.19). Catalysed by threonine dehydratase: ilvA (LYSHEL_12220).
* 7,8-Dihydroneopterin 3'-triphosphate <=> 6-Pyruvoyltetrahydropterin. 7,8-Dihydroneopterin 3'-triphosphate <=> 6-Pyruvoyltetrahydropterin + Triphosphate (R04286, EC 4.2.3.12). Catalysed by 6-pyruvoyltetrahydropterin/6-carboxytetrahydropterin synthase: ptps.
* Ammonia <=> L-Glutamine. ATP + L-Glutamate + Ammonia <=> ADP + Orthophosphate + L-Glutamine (R00253, EC 6.3.1.2). Catalysed by glutamine synthetase: glnA (LYSHEL_13500).
* (2R)-3-Sulfolactate <=> 3-Sulfopyruvate. (2R)-3-Sulfolactate + NAD+ <=> 3-Sulfopyruvate + NADH + H+ (R07136, EC 1.1.1.37). Catalysed by malate dehydrogenase: mdh.
* N-Acetylornithine <=> L-Ornithine. N-Acetylornithine + H2O <=> Acetate + L-Ornithine (R00669, EC 3.5.1.16). Catalysed by acetylornithine deacetylase: argE.
* Sedoheptulose 7-phosphate <=> D-glycero-beta-D-manno-Heptose 7-phosphate (R05645, EC 5.3.1.28). Catalysed by D-sedoheptulose 7-phosphate isomerase: gmhA.
* D-glycero-beta-D-manno-Heptose 1,7-bisphosphate <=> D-glycero-beta-D-manno-Heptose 1-phosphate. D-glycero-beta-D-manno-Heptose 1,7-bisphosphate + H2O <=> D-glycero-beta-D-manno-Heptose 1-phosphate + Orthophosphate (R05647, EC 3.1.3.82). Catalysed by D-glycero-D-manno-heptose 1,7-bisphosphate phosphatase: LYSHEL_08770.
* Acetoacetate <=> (R)-3-Hydroxybutanoate. (R)-3-Hydroxybutanoate + NAD+ <=> Acetoacetate + NADH + H+ (R01361, EC 1.1.1.30). Catalysed by 3-hydroxybutyrate dehydrogenase: hbdH1 (LYSHEL_24950).
* 1-Dephospho-KDO2-lipid A <=> 1-PEtN-KDO2-lipid A. Phosphatidylethanolamine + 1-Dephospho-KDO2-lipid A <=> Diacylglycerol + 1-PEtN-KDO2-lipid A (R12202, EC 2.7.8.43). Catalysed by lipid A ethanolaminephosphotransferase: eptA (LYSHEL_30890).
* Aminoacrylate <=> 3-Oxopropanoate. Aminoacrylate + H2O <=> 3-Oxopropanoate + Ammonia (R09983, EC 3.5.1.-). Catalysed by aminoacrylate hydrolase: LYSHEL_25900.
* L-Serine <=> Pyruvate. L-Serine <=> Pyruvate + Ammonia (R00220, EC 4.3.1.17, 4.3.1.19). Catalysed by L-serine dehydratase: sdaA (LYSHEL_18270); threonine dehydratase: ilvA.
* 8-Amino-7-(carboxyamino)nonanoate <=> Dethiobiotin. 8-Amino-7-(carboxyamino)nonanoate + ATP <=> Dethiobiotin + ADP + Orthophosphate (R12934, EC 6.3.3.3). Catalysed by dethiobiotin synthetase: bioD.
* S-Adenosyl-L-homocysteine <=> L-Homocysteine. S-Adenosyl-L-homocysteine + H2O <=> Adenosine + L-Homocysteine (R00192, EC 3.13.2.1). Catalysed by adenosylhomocysteinase: ahcY (LYSHEL_17790).
* 1D-myo-Inositol 3-phosphate <=> myo-Inositol. 1D-myo-Inositol 3-phosphate + H2O <=> myo-Inositol + Orthophosphate (R01187, EC 3.1.3.25). Catalysed by myo-inositol-1(or 4)-monophosphatase: suhB (LYSHEL_20630).
* L-Arginine <=> Agmatine. L-Arginine <=> Agmatine + CO2 (R00566, EC 4.1.1.19). Catalysed by arginine decarboxylase: ldcC (LYSHEL_29560), adi (LYSHEL_29570); arginine decarboxylase: speA (LYSHEL_13930).
* gamma-L-Glutamylputrescine <=> gamma-Glutamyl-gamma-aminobutyraldehyde. gamma-L-Glutamylputrescine + H2O + Oxygen <=> gamma-Glutamyl-gamma-aminobutyraldehyde + Ammonia + Hydrogen peroxide (R07415, EC 1.4.3.-). Catalysed by gamma-glutamylputrescine oxidase: LYSHEL_28070.
* (S)-1-Pyrroline-5-carboxylate <=> L-Proline. L-Proline + NADP+ <=> (S)-1-Pyrroline-5-carboxylate + NADPH + H+ (R01251, EC 1.5.1.2). Catalysed by pyrroline-5-carboxylate reductase: proC (LYSHEL_18400).
* (S)-Malate <=> Pyruvate + CO2. (S)-Malate + NADP+ <=> Pyruvate + CO2 + NADPH + H+ (R00216, EC 1.1.1.40). Catalysed by malate dehydrogenase (oxaloacetate-decarboxylating)(NADP+): maeB (LYSHEL_14770).
* Sulfate <=> Adenylyl sulfate. ATP + Sulfate <=> Diphosphate + Adenylyl sulfate (R00529, EC 2.7.7.4). Catalysed by bifunctional enzyme CysN/CysC: nodQ (LYSHEL_18760); sulfate adenylyltransferase subunit 2: cysD (LYSHEL_18750).
* Adenylyl sulfate <=> 3'-Phosphoadenylyl sulfate. ATP + Adenylyl sulfate <=> ADP + 3'-Phosphoadenylyl sulfate (R00509, EC 2.7.1.25). Catalysed by bifunctional enzyme CysN/CysC: nodQ.
* UDP-alpha-D-galactose <=> UDP-glucose. UDP-glucose <=> UDP-alpha-D-galactose (R00291, EC 5.1.3.2). Catalysed by UDP-glucose 4-epimerase: galE (LYSHEL_06580), LYSHEL_13750.
* sn-Glycerol 3-phosphate <=> 1-Acyl-sn-glycerol 3-phosphate. sn-Glycerol 3-phosphate + Acyl-CoA <=> 1-Acyl-sn-glycerol 3-phosphate + CoA (R00851, EC 2.3.1.15). Catalysed by glycerol-3-phosphate O-acyltransferase: plsB (LYSHEL_11990).
* 1-Acyl-sn-glycerol 3-phosphate <=> Phosphatidate. Phosphatidate + CoA <=> 1-Acyl-sn-glycerol 3-phosphate + Acyl-CoA (R02241, EC 2.3.1.51). Catalysed by 1-acyl-sn-glycerol-3-phosphate acyltransferase: plsC (LYSHEL_07520).
* 1,2-Diacyl-sn-glycerol <=> Triacylglycerol. Triacylglycerol + CoA <=> 1,2-Diacyl-sn-glycerol + Acyl-CoA (R02251, EC 2.3.1.20). Catalysed by wax synthase / diacylglycerol O-acyltransferase: LYSHEL_29840.
* (S)-1-Pyrroline-5-carboxylate <=> L-Proline. L-Proline + NAD+ <=> (S)-1-Pyrroline-5-carboxylate + NADH + H+ (R01248, EC 1.5.1.2). Catalysed by pyrroline-5-carboxylate reductase: proC.
* 3-(Methylthio)propanoyl-CoA <=> 3-(Methylthio)acryloyl-CoA. 3-(Methylthio)propanoyl-CoA + Acceptor <=> 3-(Methylthio)acryloyl-CoA + Reduced acceptor (R11130, EC 1.3.99.41). Catalysed by 3-(methylsulfanyl)propanoyl-CoA dehydrogenase: LYSHEL_19270.
* Chorismate <=> Prephenate (R01715, EC 5.4.99.5). Catalysed by chorismate mutase / prephenate dehydratase: pheA (LYSHEL_27480).
* Prephenate <=> Phenylpyruvate. Prephenate <=> Phenylpyruvate + H2O + CO2 (R01373, EC 4.2.1.51). Catalysed by chorismate mutase / prephenate dehydratase: pheA.
* Phenylpyruvate <=> L-Phenylalanine. L-Phenylalanine + 2-Oxoglutarate <=> Phenylpyruvate + L-Glutamate (R00694, EC 2.6.1.1, 2.6.1.9). Catalysed by aspartate aminotransferase: LYSHEL_04670; histidinol-phosphate aminotransferase: hisC, hisC2.
* Succinate semialdehyde <=> Succinate. Succinate semialdehyde + NAD+ + H2O <=> Succinate + NADH + H+ (R00713, EC 1.2.1.16). Catalysed by succinate-semialdehyde dehydrogenase / glutarate-semialdehyde dehydrogenase: gabD.
* Succinate semialdehyde <=> Succinate. Succinate semialdehyde + NADP+ + H2O <=> Succinate + NADPH + H+ (R00714, EC 1.2.1.16, 1.2.1.79). Catalysed by succinate-semialdehyde dehydrogenase / glutarate-semialdehyde dehydrogenase: gabD.
* L-Arogenate <=> L-Phenylalanine. L-Arogenate <=> L-Phenylalanine + H2O + CO2 (R00691, EC 4.2.1.51). Catalysed by chorismate mutase / prephenate dehydratase: pheA.
* O-Acetyl-L-serine + Hydrogen sulfide <=> L-Cysteine. O-Acetyl-L-serine + Hydrogen sulfide <=> L-Cysteine + Acetate (R00897, EC 2.5.1.47). Catalysed by cysteine synthase: cysK (LYSHEL_06070), LYSHEL_07240, LYSHEL_11740.
* D-Glucose 1-phosphate <=> D-Glucose 6-phosphate (R08639, EC 5.4.2.2). Catalysed by phosphomannomutase / phosphoglucomutase: LYSHEL_14020.
* Hexadecanoic acid <=> Palmitoyl-CoA. ATP + Hexadecanoic acid + CoA <=> AMP + Palmitoyl-CoA + Diphosphate (R01280, EC 6.2.1.3). Catalysed by long-chain-fatty-acid---CoA ligase: rpfB (LYSHEL_28720).
* Ubiquinone + NADH + H+ => Ubiquinol + NAD+. Ubiquinone + NADH + H+ + 4 H+ <=> Ubiquinol + NAD+ + 4 H+ (R11945, EC 7.1.1.2). Catalysed by NADH-quinone oxidoreductase subunit A: nuoA (LYSHEL_25080); NADH-quinone oxidoreductase subunit B: nuoB (LYSHEL_25090); NADH-quinone oxidoreductase subunit C: nuoC (LYSHEL_25100); NADH-quinone oxidoreductase subunit D: nuoD (LYSHEL_25110); NADH-quinone oxidoreductase subunit E: nuoE (LYSHEL_25120); NADH-quinone oxidoreductase subunit F: nuoF (LYSHEL_25130); NADH-quinone oxidoreductase subunit G: nuoG (LYSHEL_25140); NADH-quinone oxidoreductase subunit H: nuoH (LYSHEL_25150); NADH-quinone oxidoreductase subunit I: nuoI (LYSHEL_25160); NADH-quinone oxidoreductase subunit J: nuoJ (LYSHEL_25170); NADH-quinone oxidoreductase subunit K: nuoK (LYSHEL_25180); NADH-quinone oxidoreductase subunit L: nuoL (LYSHEL_25190); NADH-quinone oxidoreductase subunit M: nuoM (LYSHEL_25200); NADH-quinone oxidoreductase subunit N: nuoN (LYSHEL_25210).
* D-Ribose 5-phosphate <=> 5-Phospho-alpha-D-ribose 1-diphosphate. ATP + D-Ribose 5-phosphate <=> AMP + 5-Phospho-alpha-D-ribose 1-diphosphate (R01049, EC 2.7.6.1). Catalysed by ribose-phosphate pyrophosphokinase: prs (LYSHEL_05210).
* 2-Oxoadipate <=> Glutaryl-CoA. 2-Oxoadipate + CoA + NAD+ <=> Glutaryl-CoA + CO2 + NADH + H+ (R01933, EC 1.2.1.-). Catalysed by dihydrolipoyl dehydrogenase: lpdA, ldp; 2-oxoglutarate dehydrogenase E2 component (dihydrolipoamide succinyltransferase): sucB.
* Malonyl-[acyl-carrier protein] + Hexadecanoyl-[acp] <=> 3-Oxostearoyl-[acp]. Hexadecanoyl-[acp] + Malonyl-[acyl-carrier protein] <=> 3-Oxostearoyl-[acp] + Acyl-carrier protein + CO2 (R07762, EC 2.3.1.179, 2.3.1.41). Catalysed by 3-oxoacyl-[acyl-carrier-protein] synthase I: fabF_2; 3-oxoacyl-[acyl-carrier-protein] synthase II: fabF_1.
* 3-Oxostearoyl-[acp] <=> (3R)-3-Hydroxyoctadecanoyl-[acyl-carrier protein]. 3-Oxostearoyl-[acp] + NADPH + H+ <=> (3R)-3-Hydroxyoctadecanoyl-[acyl-carrier protein] + NADP+ (R07763, EC 1.1.1.100). Catalysed by 3-oxoacyl-[acyl-carrier protein] reductase: fabG_1, fabG_3, LYSHEL_29970.
* (3R)-3-Hydroxyoctadecanoyl-[acyl-carrier protein] <=> (2E)-Octadecenoyl-[acp]. (3R)-3-Hydroxyoctadecanoyl-[acyl-carrier protein] <=> (2E)-Octadecenoyl-[acp] + H2O (R07764, EC 2.3.1.-, 4.2.1.-). Catalysed by 3-hydroxyacyl-[acyl-carrier-protein] dehydratase: fabZ.
* (2E)-Octadecenoyl-[acp] <=> Octadecanoyl-[acyl-carrier protein]. (2E)-Octadecenoyl-[acp] + NADH + H+ <=> Octadecanoyl-[acyl-carrier protein] + NAD+ (R07765, EC 1.3.1.9). Catalysed by enoyl-[acyl-carrier protein] reductase I: LYSHEL_02640.
* Retinol <=> Retinal. Retinol + NAD+ <=> Retinal + NADH + H+ (R02124, EC 1.1.1.1). Catalysed by S-(hydroxymethyl)glutathione dehydrogenase / alcohol dehydrogenase: LYSHEL_14510.
